Cardiolipin Biosynthesis CL(8:0/8:0/18:2(9Z,11Z)/i-21:0) (SMP0288535)

Organism: Homo sapiens
Category: Metabolite Pathway / Metabolic

Description
Cardiolipin (CL) is an important component of the inner mitochondrial membrane where it constitutes about 20% of the total lipid composition. It is essential for the optimal function of numerous enzymes that are involved in mitochondrial energy metabolism (Wikipedia). Cardiolipin biosynthesis occurs mainly in the mitochondria, but there also exists an alternative synthesis route for CDP-diacylglycerol that takes place in the endoplasmic reticulum. This second route may supplement this pathway. All membrane-localized enzymes are coloured dark green in the image. First, dihydroxyacetone phosphate (or glycerone phosphate) from glycolysis is used by the cytosolic enzyme glycerol-3-phosphate dehydrogenase [NAD(+)] to synthesize sn-glycerol 3-phosphate. Second, the mitochondrial outer membrane enzyme glycerol-3-phosphate acyltransferase esterifies an acyl-group to the sn-1 position of sn-glycerol 3-phosphate to form 1-acyl-sn-glycerol 3-phosphate (lysophosphatidic acid or LPA). Third, the enzyme 1-acyl-sn-glycerol-3-phosphate acyltransferase converts LPA into phosphatidic acid (PA or 1,2-diacyl-sn-glycerol 3-phosphate) by esterifying an acyl-group to the sn-2 position of the glycerol backbone. PA is then transferred to the inner mitochondrial membrane to continue cardiolipin synthesis. Fourth, magnesium-dependent phosphatidate cytidylyltransferase catalyzes the conversion of PA into CDP-diacylglycerol. Fifth, CDP-diacylglycerol--glycerol-3-phosphate 3-phosphatidyltransferase synthesizes phosphatidylglycerophosphate (PGP). Sixth, phosphatidylglycerophosphatase and protein-tyrosine phosphatase dephosphorylates PGP to form phosphatidylglycerol (PG). Last, cardiolipin synthase catalyzes the synthesis of cardiolipin by transferring a phosphatidyl group from a second CDP-diacylglycerol to PG. It requires a divalent metal cation cofactor.

References
PMID 16678169, PMID 21173190, PMID 22409430, PMID 18238778, PMID 24549054, PMID 7772607, PMID 14702039, PMID 17974005